bin_216 (David-Lee86/min-com-choc): guanosine nucleotides degradation III
Organism: an organism or community that the file does not name
4 reactions and 3 genes.

reaction | equation | compartment | EC | gene rule | PMID
RXN-7609: Guanosine 5'-monophosphate phosphohydrolase | GMP + H2O → guanosine + phosphate | cytosol | - | (bin_216_contig5_5165_5872_-) or (bin_216_contig5_5904_6542_-) | -
RXN0-5199: guanosine:orthophosphate ribosyltransferase | guanosine + phosphate ⇌ guanine + α-D-ribose-1-phosphate | cytosol | - | - | -
GUANINE-DEAMINASE-RXN: Guanine aminohydrolase | H+ + H2O + guanine → ammonium + xanthine | cytosol | - | bin_216_contig2_294251_295414_+ | -
RXN0-901: xanthine:NAD+ oxidoreductase | xanthine + NAD+ + H2O ⇌ urate + NADH + H+ | cytosol | - | - | -

Genes: bin_216_contig2_294251_295414_+, bin_216_contig5_5165_5872_-, bin_216_contig5_5904_6542_-